# Pentose phosphate pathway - Chlamydia trachomatis L2b/CV204
KEGG pathway ctrv00030
Organism: Chlamydia trachomatis L2b/CV204 (Prokaryotes > Bacteria > Chlamydiota > Chlamydia)
Projected from a reference pathway through KEGG orthologs, so not all of it need apply to this organism.
Class: Metabolism > Carbohydrate metabolism

The pentose phosphate pathway is a process of glucose turnover that produces NADPH as reducing equivalents and pentoses as essential parts of nucleotides. There are two different phases in the pathway. One is irreversible oxidative phase in which glucose-6P is converted to ribulose-5P by oxidative decarboxylation, and NADPH is generated. The other is reversible non-oxidative phase in which phosphorylated sugars are interconverted to generate xylulose-5P, ribulose-5P, and ribose-5P. Phosphoribosyl pyrophosphate (PRPP) formed from ribose-5P is an activated compound used in the biosynthesis of histidine and purine/pyrimidine nucleotides. This pathway map also shows the Entner-Doudoroff pathway where 6-P-gluconate is dehydrated and then cleaved into pyruvate and glyceraldehyde-3P.

## Pentose phosphate pathway (Pentose phosphate cycle) (module M00004, complete in this genome)
(1) beta-D-Glucose 6-phosphate => D-Glucono-1,5-lactone 6-phosphate. beta-D-Glucose 6-phosphate + NADP+ <=> D-Glucono-1,5-lactone 6-phosphate + NADPH + H+ (R02736, EC 1.1.1.363, 1.1.1.49). Catalysed by glucose-6-phosphate 1-dehydrogenase: L2BCV204_00186. Alternatively: beta-D-Glucose 6-phosphate + NAD+ <=> D-Glucono-1,5-lactone 6-phosphate + NADH + H+ (R10907, EC 1.1.1.363). Catalysed by glucose-6-phosphate 1-dehydrogenase: L2BCV204_00186.
(2) D-Glucono-1,5-lactone 6-phosphate => 6-Phospho-D-gluconate. D-Glucono-1,5-lactone 6-phosphate + H2O <=> 6-Phospho-D-gluconate (R02035, EC 3.1.1.31). Catalysed by 6-phosphogluconolactonase: L2BCV204_00187.
(3) 6-Phospho-D-gluconate => D-Ribulose 5-phosphate. 6-Phospho-D-gluconate + NADP+ <=> D-Ribulose 5-phosphate + CO2 + NADPH + H+ (R01528, EC 1.1.1.44). Catalysed by 6-phosphogluconate dehydrogenase: L2BCV204_00066. Alternatively: 6-Phospho-D-gluconate + NAD+ <=> D-Ribulose 5-phosphate + CO2 + NADH + H+ (R10221, EC 1.1.1.343). Catalysed by 6-phosphogluconate dehydrogenase: L2BCV204_00066.
(4) D-Ribulose 5-phosphate <=> D-Xylulose 5-phosphate (R01529, EC 5.1.3.1). Catalysed by ribulose-phosphate 3-epimerase: L2BCV204_00123.
(5) From the product of step 3: D-Ribulose 5-phosphate <=> D-Ribose 5-phosphate. D-Ribose 5-phosphate <=> D-Ribulose 5-phosphate (R01056, EC 5.3.1.6). Catalysed by ribose 5-phosphate isomerase A: L2BCV204_00216.
(6) D-Ribose 5-phosphate + D-Xylulose 5-phosphate <=> Sedoheptulose 7-phosphate + D-Glyceraldehyde 3-phosphate. Sedoheptulose 7-phosphate + D-Glyceraldehyde 3-phosphate <=> D-Ribose 5-phosphate + D-Xylulose 5-phosphate (R01641, EC 2.2.1.1). Catalysed by transketolase: L2BCV204_00797.
(7) Sedoheptulose 7-phosphate + D-Glyceraldehyde 3-phosphate <=> D-Erythrose 4-phosphate + D-Fructose 6-phosphate (R08575, EC 2.2.1.2). Catalysed by transaldolase: L2BCV204_00318.
(8) D-Erythrose 4-phosphate + D-Xylulose 5-phosphate <=> D-Fructose 6-phosphate + D-Glyceraldehyde 3-phosphate. D-Fructose 6-phosphate + D-Glyceraldehyde 3-phosphate <=> D-Erythrose 4-phosphate + D-Xylulose 5-phosphate (R01067, EC 2.2.1.1). Catalysed by transketolase: L2BCV204_00797.
(9) D-Fructose 6-phosphate <=> alpha-D-Glucose 6-phosphate. alpha-D-Glucose 6-phosphate <=> D-Fructose 6-phosphate (R13199, EC 5.3.1.9). Catalysed by glucose-6-phosphate isomerase: L2BCV204_00391.
(10) alpha-D-Glucose 6-phosphate <=> beta-D-Glucose 6-phosphate (R02739, EC 5.3.1.9). Catalysed by glucose-6-phosphate isomerase: L2BCV204_00391.

## Further reactions
- D-Fructose 6-phosphate => D-Fructose 1,6-bisphosphate. ATP + D-Fructose 6-phosphate <=> ADP + D-Fructose 1,6-bisphosphate (R00756, EC 2.7.1.11). Catalysed by 6-phosphofructokinase 1: L2BCV204_00206.
- D-Fructose 1,6-bisphosphate <=> D-Glyceraldehyde 3-phosphate. D-Fructose 1,6-bisphosphate <=> Glycerone phosphate + D-Glyceraldehyde 3-phosphate (R01068, EC 4.1.2.13). Catalysed by fructose-bisphosphate aldolase, class I: L2BCV204_00218.
- D-Fructose 6-phosphate <=> D-Fructose 1,6-bisphosphate. Diphosphate + D-Fructose 6-phosphate <=> Orthophosphate + D-Fructose 1,6-bisphosphate (R00764, EC 2.7.1.90). Catalysed by diphosphate-dependent phosphofructokinase: L2BCV204_00208.
- alpha-D-Glucose 6-phosphate <=> beta-D-Fructose 6-phosphate (R02740, EC 5.3.1.9). Catalysed by glucose-6-phosphate isomerase: L2BCV204_00391.

## Modules complete in this genome
- Pentose phosphate pathway (Pentose phosphate cycle) (M00004)
- Pentose phosphate pathway, oxidative phase, glucose-6P => ribulose-5P (M00006)
- Pentose phosphate pathway, non-oxidative phase, fructose-6P => ribose-5P (M00007)
